Streptococcus salivarius JIM8777 (Bhagyasri20/ScRNA_seq): Energy Production and Conversion
Organism: Streptococcus salivarius JIM8777
4 reactions and 6 genes.
The model file names no subsystems; reactions are grouped by the subsystem or pathway that their identifiers have in BiGG, VMH, KEGG or MetaCyc, so a group may be only a fragment of its pathway.

1. Pyruvatethiamin diphosphate acetaldehydetransferase
   H+ + Pyruvate + Thiamine diphosphate → CO2 + Hydroxy ethyl Thiamin diphosphate  (cytosol)
   Genes: 347253.5.peg.1064 or 347253.5.peg.1802 or 347253.5.peg.1803

2. Isocitrate:NADP+ Oxidoreductase (Decarboxylating) Ec:1.1.1.42
   Isocitrate + NADP+ ⇌ H+ + Oxalosuccinate + NADPH  (cytosol)
   Genes: g.26457.CDS.933
   KEGG R01899; MetaNetX MNXR191204

3. Oxalosuccinate:NADP+ Oxidoreductase (Decarboxylating) Ec:1.1.1.42
   H+ + Oxalosuccinate → 2-Oxoglutarate + CO2  (cytosol)
   Genes: g.26457.CDS.933
   Rhea 19381, 19382; KEGG R00268; MetaNetX MNXR105305

4. Salicin 6 phosphate glucohydrolase
   H2O + Salicin 6-phosphate → 2-hydroxymethyl phenol + Beta-D-glucose-6-Phosphate  (cytosol)
   Genes: (g.26457.CDS.1702 or g.26457.CDS.336) or (g.26457.CDS.336 or g.26457.CDS.1702)
   Rhea 33127, 33128; KEGG R05134; MetaNetX MNXR109345

Genes: 347253.5.peg.1064, 347253.5.peg.1802, 347253.5.peg.1803, g.26457.CDS.933, g.26457.CDS.1702, g.26457.CDS.336